Cardiolipin Biosynthesis CL(10:0/18:0/18:0/20:0) (PW005618)

Organism: Saccharomyces cerevisiae S288C
Source: YMDB

Proteins:
Probable 1-acyl-sn-glycerol-3-phosphate acyltransferase (SLC1, YDL052C, P33333); Glycerol-3-phosphate O-acyltransferase 1 (GPT1, YBL011W, P32784); Glycerol-3-phosphate O-acyltransferase 2 (GPT2, YKR067W, P36148); Lysophospholipid acyltransferase (ALE1, YOR175C, Q08548); CDP-diacylglycerol--glycerol-3-phosphate 3-phosphatidyltransferase (PGS1, YCL004W, P25578); Phosphatidate cytidylyltransferase (CDS1, YBR029C, P38221); Cardiolipin synthase (CRD1, YDL142C, Q07560); Lipase 5 (TGL5, YOR081C, Q12043); Lipase 4 (TGL4, YKR089C, P36165); Phosphatidylglycerophosphatase GEP4, mitochondrial (GEP4, YHR100C, P38812); Taz1p (N1NWI7); Cld1p (N1P9W4); Mitochondrial distribution and morphology protein 35 (MDM35, YKL053C-A, O60200); Mitochondrial distribution and morphology protein 10 (MDM10, YAL010C, P18409); Maintenance of mitochondrial morphology protein 1 (MMM1, YLL006W, P41800); Mitochondrial distribution and morphology protein 34 (MDM34, YGL219C, P53083); Phosphatidate cytidylyltransferase, mitochondrial (TAM41, YGR046W, P53230); Protein UPS1, mitochondrial (UPS1, YLR193C, Q05776); Lysophosphatidic acid:oleoyl-CoA acyltransferase 1 (LOA1, YPR139C, Q06508); Mitochondrial distribution and morphology protein 12 (MDM12, YOL009C, Q92328)

Metabolites:
Coenzyme A; Glycerol 3-phosphate; Pyrophosphate; LPA(16:0/0:0); Cytidine triphosphate; Palmityl-CoA; Dihydroxyacetone phosphate; Cytidine monophosphate; NADPH; NADP; hexadec-2-enoyl-CoA; palmitoyl-CoA; hydron; water; phosphate; PA(16:0/16:1(9Z)); CL(10:0/18:0/18:0/20:0); 1-MLCL(0:0/18:0/18:0/20:0); 2-MLCL(18:0/18:0/20:0/0:0); CDP-DG(10:0/18:0); CDP-DG(18:0/20:0); PA(10:0/18:0); PGP(16:0/16:0); PG(16:0/16:0); Glycerone phosphate

Reactions of these enzymes among the pathway's metabolites:
1. PA(10:0/18:0) + Hydrogen Ion + Cytidine triphosphate => Pyrophosphate + CDP-DG(10:0/18:0); enzyme: Phosphatidate cytidylyltransferase (CDS1), Phosphatidate cytidylyltransferase, mitochondrial (TAM41)
2. CDP-DG(10:0/18:0) + Glycerol 3-phosphate => PGP(16:0/16:0) + Hydrogen Ion + Cytidine monophosphate; enzyme: CDP-diacylglycerol--glycerol-3-phosphate 3-phosphatidyltransferase (PGS1)
3. PGP(16:0/16:0) + water => phosphate + PG(16:0/16:0); enzyme: Phosphatidylglycerophosphatase GEP4, mitochondrial (GEP4)
4. PG(16:0/16:0) + CDP-DG(18:0/20:0) => Cytidine monophosphate + Hydrogen Ion + CL(10:0/18:0/18:0/20:0); enzyme: Cardiolipin synthase (CRD1)
5. CL(10:0/18:0/18:0/20:0) => 1-MLCL(0:0/18:0/18:0/20:0); enzyme: Cld1p (N1P9W4)
6. 2-MLCL(18:0/18:0/20:0/0:0) => CL(10:0/18:0/18:0/20:0); enzyme: Taz1p (N1NWI7)